Gut microbiome atlas model msp_1525: Alanine, aspartate and glutamate metabolism
Organism: [Clostridium] hylemonae (metagenomic species pangenome msp_1525)
14 reactions.
The model file names no subsystems; reactions are grouped by the subsystem or pathway that their identifiers have in BiGG, VMH, KEGG or MetaCyc, so a group may be only a fragment of its pathway.

1. L-Glutamate:NAD+ oxidoreductase (deaminating), EC 1.4.1.2, 1.4.1.3, 1.4.1.4
   NADH + NH3 + 2-Oxoglutarate + H+ -> H2O + NAD + L-Glutamate  (cytosol)

2. L-Glutamate:ammonia ligase (ADP-forming), EC 6.3.1.2
   ATP + NH3 + L-Glutamate -> ADP + Phosphate + L-Glutamine + H+  (cytosol)

3. L-Glutamate:NADP+ oxidoreductase (transaminating), EC 1.4.1.13
   NADPH + 2-Oxoglutarate + L-Glutamine + H+ -> NADP + 2 L-Glutamate  (cytosol)

4. 4-Aminobutanoate:2-oxoglutarate aminotransferase, EC 2.6.1.19
   2-Oxoglutarate + GABA <-> L-Glutamate + 4-Oxobutanoate  (cytosol)

5. L-Glutamine amidohydrolase, EC 3.5.1.2, 3.5.1.38, 6.3.5.5
   H2O + L-Glutamine -> NH3 + L-Glutamate  (cytosol)

6. L-aspartate:L-glutamine amido-ligase (AMP-forming), EC 6.3.5.4
   H2O + ATP + L-Aspartate + L-Glutamine -> PPi + AMP + L-Glutamate + L-Asparagine  (cytosol)

7. L-Glutamine:D-fructose-6-phosphate aminotransferase (hexose, EC 2.6.1.16
   L-Glutamine + D-fructose-6-phosphate -> L-Glutamate + D-Glucosamine phosphate  (cytosol)

8. L-Glutamate:NADP+ oxidoreductase (deaminating), EC 1.4.1.3, 1.4.1.4
   NADPH + NH3 + 2-Oxoglutarate + H+ -> H2O + NADP + L-Glutamate  (cytosol)

9. L-Aspartic acid:oxygen oxidoreductase (deaminating), EC 1.4.3.2, 1.4.3.16
   H2O + O2 + L-Aspartate -> NH3 + H2O2 + Oxaloacetate  (cytosol)

10. L-Aspartate ammonia-lyase, EC 3.5.1.38, 4.3.1.1
   L-Aspartate -> NH3 + Fumarate  (cytosol)

11. L-Citrulline:L-aspartate ligase (AMP-forming), EC 6.3.4.5
   ATP + L-Aspartate + Citrulline <-> PPi + AMP + L-Argininosuccinate  (cytosol)

12. N-(L-Argininosuccinate) arginie-lyase, EC 4.3.2.1
   L-Argininosuccinate -> L-Arginine + Fumarate  (cytosol)

13. L-Alanine:glyoxylate aminotransferase, EC 2.6.1.44
   L-Alanine + Glyoxalate <-> Pyruvate + Glycine  (cytosol)

14. L-Alanine:NAD+ oxidoreductase (deaminating), EC 1.4.1.1
   NADH + NH3 + Pyruvate + H+ -> H2O + NAD + L-Alanine  (cytosol)